One subsystem of 43142 (SBRG/Pseudomonas_putida_GEMs), a genome-scale metabolic model of an organism or community that the file does not name: 7 reactions and 9 genes.
The model file names no subsystems; reactions are grouped by the subsystem or pathway that their identifiers have in BiGG, VMH, KEGG or MetaCyc, so a group may be only a fragment of its pathway.

1. Isocitrate lyase, EC 4.1.3.1
   Isocitrate → Glyoxylate + Succinate  (cytosol)
   Genes: PP_4116

2. malate synthase, EC 4.1.3.2
   Acetyl-CoA + Glyoxylate + H2O → CoA + H+ + L-Malate  (cytosol)
   Genes: PP_0356

3. malic enzyme NADP, EC 1.1.1.40
   L-Malate + NADP+ → CO2 + NADPH + Pyruvate  (cytosol)
   Genes: PP_5085

4. inorganic diphosphatase, EC 3.6.1.1
   H2O + Diphosphate → H+ + 2 Phosphate  (cytosol)
   Genes: PP_0538 or PP_1620 or PP_5216

5. inorganic triphosphatase, EC 3.6.1.1
   H2O + Inorganic triphosphate → H+ + Phosphate + Diphosphate  (cytosol)
   Genes: PP_5216

6. phosphoenolpyruvate carboxylase, EC 4.1.1.31
   CO2 + H2O + Phosphoenolpyruvate → H+ + Oxaloacetate + Phosphate  (cytosol)
   Genes: PP_1505

7. phosphoenolpyruvate carboxykinase, EC 4.1.1.49
   ATP + Oxaloacetate → ADP + CO2 + Phosphoenolpyruvate  (cytosol)
   Genes: PP_0253 or 12633_00274

Genes: PP_4116, PP_0356, PP_5085, PP_0538, PP_1620, PP_5216, PP_1505, PP_0253, 12633_00274

Subsystem: Anaplerotic Reactions